Path2Models BMID000000140490: Limonene and pinene degradation
Organism: Rhodospirillum photometricum DSM 122
2 reactions and 2 genes.
The model assigns no subsystems; reactions are grouped by the KEGG pathway of their KEGG reaction, so a group may be only a fragment of its pathway. Arrows are two-way because the pipeline did not curate directions.

1. trans-2-Methyl-5-isopropylhexa-2,5-dienoyl-CoA hydro-lyase, EC 4.2.1.17
   3-Hydroxy-2,6-dimethyl-5-methylene-heptanoyl-CoA <=> trans-2-Methyl-5-isopropylhexa-2,5-dienoyl-CoA + H2O  (intracellular)
   Genes: RSPPHO_01357 or RSPPHO_02033

2. cis-2-Methyl-5-isopropylhexa-2,5-dienoyl-CoA hydro-lyase, EC 4.2.1.17
   3-Hydroxy-2,6-dimethyl-5-methylene-heptanoyl-CoA <=> cis-2-Methyl-5-isopropylhexa-2,5-dienoyl-CoA + H2O  (intracellular)
   Genes: RSPPHO_01357 or RSPPHO_02033